One subsystem of AGORA2 Escherichia coli P0299917 1, a genome-scale metabolic model of Escherichia coli P0299917 1, version 2.01: 11 reactions and 13 genes.

1. Acetoacetyl Coenzyme A:Acetate Coa-Transferase, EC 6.2.1.16
   Acetoacetate + ATP + CoA → Acetoacetyl-CoA + AMP + Diphosphate  (cytosol)
   Genes: unknown gene and ECP02999171_RS11875

2. Methylmalonyl-CoA mutase, EC 5.4.99.2
   Succinyl-CoA ⇌ (R)-methylmalonyl-CoA(5-)  (cytosol)
   Genes: ECP02999171_RS18480

3. 2-Oxobutanoate formate lyase, EC 2.3.1.54
   2-Oxobutanoate + CoA → Formate + Propanoyl-CoA  (cytosol)
   Genes: (ECP02999171_RS19575 or ECP02999171_RS05270 or ECP02999171_RS24965) or ECP02999171_RS19575

4. 2-Methylcitrate Synthase, EC 2.3.3.5
   H2O + Oxaloacetate + Propanoyl-CoA → 2-methylcitrate(3-) + CoA + H+  (cytosol)
   Genes: ECP02999171_RS02725

5. 2-methylcitrate dehydratase, EC 4.2.1.79
   2-methylcitrate(3-) → (Z)-but-2-ene-1,2,3-tricarboxylate + H2O  (cytosol)
   Genes: ECP02999171_RS02730

6. 2-methylisocitrate dehydratase, EC 4.2.1.99
   (Z)-but-2-ene-1,2,3-tricarboxylate + H2O → (2S,3R)-3-hydroxybutane-1,2,3-tricarboxylate  (cytosol)

7. methylisocitrate lyase, EC 4.1.3.30
   (2S,3R)-3-hydroxybutane-1,2,3-tricarboxylate ⇌ Pyruvate + Succinate  (cytosol)
   Genes: ECP02999171_RS02720

8. Phosphate acetyltransferase, EC 2.3.1.8
   phosphate + Propanoyl-CoA → CoA + Propanoyl phosphate  (cytosol)
   Genes: ECP02999171_RS14890

9. Propionate kinase, EC 2.7.2.1
   ADP + Propanoyl phosphate ⇌ ATP + Propionate  (cytosol)
   Genes: (ECP02999171_RS19580 or ECP02999171_RS14885) or ECP02999171_RS19580

10. Acetate Coenzyme A Ligase (ADP-Forming), EC 6.2.1.13
   ATP + CoA + Propionate → ADP + phosphate + Propanoyl-CoA  (cytosol)
   Genes: ECP02999171_RS02735 and ECP02999171_RS25415

11. Acetyl Coenzyme A Synthase (Propionate), EC 6.2.1.17
   ATP + CoA + Propionate → AMP + Propanoyl-CoA + Diphosphate  (cytosol)
   Genes: ECP02999171_RS02735

Genes: ECP02999171_RS11875, ECP02999171_RS02735, ECP02999171_RS25415, ECP02999171_RS02730, ECP02999171_RS02720, ECP02999171_RS02725, ECP02999171_RS18480, ECP02999171_RS19575, ECP02999171_RS05270, ECP02999171_RS24965, ECP02999171_RS19580, ECP02999171_RS14885, ECP02999171_RS14890

Subsystem: Propanoate metabolism